Pathway: Teichoic acid biosynthesis - Ralstonia pickettii 12J
KEGG pathway rpi00552
Organism: Ralstonia pickettii 12J (Prokaryotes > Bacteria > Betaproteobacteria > Ralstonia)
Projected from a reference pathway through KEGG orthologs, so not all of it need apply to this organism.
Class: Metabolism > Glycan biosynthesis and metabolism

Teichoic acids (TAs) are a class of cell surface glycopolymers found in the cell wall of Gram-positive bacteria. They are anionic polymers consisting of glycerol phosphate (GroP) or ribitol phosphate (RboP) repeat units linked by phosphodiester bonds. There are two types of teichoic acids: wall teichoic acid (WTA), which is attached to peptidoglycan by a disaccharide linkage unit, and lipoteichoic acid (LTA), which is attached to the plasma membrane by the Glc-DAG anchor. The repat units of both WTA and LTA may further be modified by glycosyl residues and/or D-alanine esters, generating structural variations.

Reactions:
di-trans,poly-cis-Undecaprenyl diphosphate => di-trans,poly-cis-Undecaprenyl phosphate. di-trans,poly-cis-Undecaprenyl diphosphate + H2O <=> di-trans,poly-cis-Undecaprenyl phosphate + Orthophosphate (R05627, EC 3.6.1.27). Catalysed by undecaprenyl-diphosphatase: Rpic_0651; undecaprenyl-diphosphatase: Rpic_3422, Rpic_3773.
